Cardiolipin Biosynthesis CL(16:1(9Z)/22:5(4Z,7Z,10Z,13Z,16Z)/22:5(4Z,7Z,10Z,13Z,16Z)/20:2(11Z,14Z)) (SMP0288861)

Organism: Mus musculus
Category: Metabolite Pathway / Metabolic

Reactions among these elements
1. Dihydroxyacetone phosphate + NADH => Glycerol 3-phosphate + NAD; catalyst: Glycerol-3-phosphate dehydrogenase [NAD(+)], cytoplasmic (Gpd1)
2. LysoPA(16:1(9Z)/0:0) + Osbondoyl-CoA => PA(16:1(9Z)/22:5(4Z,7Z,10Z,13Z,16Z)) + Coenzyme A; catalyst: 1-Acyl-sn-glycerol-3-phosphate acyltransferase epsilon (Agpat5)
3. Cytidine triphosphate + PA(16:1(9Z)/22:5(4Z,7Z,10Z,13Z,16Z)) => Pyrophosphate + CDP-DG(16:1(9Z)/22:5(4Z,7Z,10Z,13Z,16Z)); catalyst: Phosphatidate cytidylyltransferase 2 (Cds2)
4. CDP-DG(16:1(9Z)/22:5(4Z,7Z,10Z,13Z,16Z)) + Glycerol 3-phosphate => PGP(16:1(9Z)/22:5(4Z,7Z,10Z,13Z,16Z)) + Cytidine monophosphate; catalyst: CDP-diacylglycerol--glycerol-3-phosphate 3-phosphatidyltransferase, mitochondrial (Pgs1)

Proteins
Glycerol-3-phosphate dehydrogenase [NAD(+)], cytoplasmic (Gpd1, P13707); Glycerol-3-phosphate dehydrogenase [NAD(+)], cytoplasmic (Gpd1, Q5DTS5); 1-Acyl-sn-glycerol-3-phosphate acyltransferase epsilon (Agpat5, Q9D1E8); 1-acyl-sn-glycerol-3-phosphate acyltransferase epsilon (Agpat5, Q8CGN6); Phosphatidate cytidylyltransferase 2 (Cds2, Q99L43); Phosphatidate cytidylyltransferase 2 (Cds2, Q6NSU1); CDP-diacylglycerol--glycerol-3-phosphate 3-phosphatidyltransferase, mitochondrial (Pgs1, Q8BHF7); CDP-diacylglycerol--glycerol-3-phosphate 3-phosphatidyltransferase, mitochondrial (Pgs1, Q8R4R7); Phosphatidylglycerophosphatase and protein-tyrosine phosphatase 1 (Ptpmt1, Q66GT5); Phosphatidylglycerophosphatase and protein-tyrosine phosphatase 1 (Ptpmt1, Q9D622); Glycerol-3-phosphate acyltransferase; Cardiolipin synthase

Genes in the diagram
Gpam, Crls1

Metabolites
CDP-DG(16:1(9Z)/22:5(4Z,7Z,10Z,13Z,16Z)); Coenzyme A; Cytidine monophosphate; Cytidine triphosphate; Dihydroxyacetone phosphate; Glycerol 3-phosphate; Hydrogen Ion; LysoPA(16:1(9Z)/0:0); NAD; NADH; Osbondoyl-CoA; PA(16:1(9Z)/22:5(4Z,7Z,10Z,13Z,16Z)); PG(16:0/16:0); PGP(16:1(9Z)/22:5(4Z,7Z,10Z,13Z,16Z)); Phosphate; Pyrophosphate; Water

Summary
Cardiolipin (CL) is an important component of the inner mitochondrial membrane where it constitutes about 20% of the total lipid composition. It is essential for the optimal function of numerous enzymes that are involved in mitochondrial energy metabolism (Wikipedia). Cardiolipin biosynthesis occurs mainly in the mitochondria, but there also exists an alternative synthesis route for CDP-diacylglycerol that takes place in the endoplasmic reticulum. This second route may supplement this pathway. All membrane-localized enzymes are coloured dark green in the image. First, dihydroxyacetone phosphate (or glycerone phosphate) from glycolysis is used by the cytosolic enzyme glycerol-3-phosphate dehydrogenase [NAD(+)] to synthesize sn-glycerol 3-phosphate. Second, the mitochondrial outer membrane enzyme glycerol-3-phosphate acyltransferase esterifies an acyl-group to the sn-1 position of sn-glycerol 3-phosphate to form 1-acyl-sn-glycerol 3-phosphate (lysophosphatidic acid or LPA). Third, the enzyme 1-acyl-sn-glycerol-3-phosphate acyltransferase converts LPA into phosphatidic acid (PA or 1,2-diacyl-sn-glycerol 3-phosphate) by esterifying an acyl-group to the sn-2 position of the glycerol backbone. PA is then transferred to the inner mitochondrial membrane to continue cardiolipin synthesis. Fourth, magnesium-dependent phosphatidate cytidylyltransferase catalyzes the conversion of PA into CDP-diacylglycerol. Fifth, CDP-diacylglycerol--glycerol-3-phosphate 3-phosphatidyltransferase synthesizes phosphatidylglycerophosphate (PGP). Sixth, phosphatidylglycerophosphatase and protein-tyrosine phosphatase dephosphorylates PGP to form phosphatidylglycerol (PG). Last, cardiolipin synthase catalyzes the synthesis of cardiolipin by transferring a phosphatidyl group from a second CDP-diacylglycerol to PG. It requires a divalent metal cation cofactor.

References
PMID 3027100, PMID 3755721, PMID 3015943, PMID 1721057, PMID 16682971, PMID 16141072